AGORA2 Klebsiella pneumoniae subsp pneumoniae WGLW5: Reactions with no subsystem
Organism: Klebsiella pneumoniae subsp pneumoniae WGLW5
1 reaction.

reaction | equation | compartment | EC | gene rule | PMID
bio1 | 0.0030965 10-Formyltetrahydrofolate + 0.0030965 2-Demethylmenaquinone 8 + 0.0030965 5-Methyltetrahydrofolate + 0.0030965 acyl carrier protein + 0.025011 Peptidoglycan polymer (n subunits) + 0.0030965 Adenosylcobalamin + 0.42793 L-alanine + 0.0030965 S-Adenosyl-L-methionine + 0.2467 L-arginine + 0.20083 L-asparagine + 0.20083 L-aspartate + 40.1102 ATP + 0.0030965 calcium(2+) + 0.0030965 Chloride + 0.010648 cardiolipin (tetraoctadecanoyl, n-C18:0) + 0.010648 cardiolipin (14-methyl-hexadecanoyl, anteiso-C17) + 0.010648 cardiolipin (15-methyl-hexadecanoyl, iso-C17) + 0.0030965 CoA + 0.0030965 Co2+ + 0.025011 core oligosaccharide lipid A + 0.084104 CTP + 0.0030965 Cu2+ + 0.076147 L-cysteine + 0.013777 dATP + 0.018262 dCTP + 0.018262 dGTP + DNA replication + 0.02504 dTDP-L-rhamnose + 0.013777 dTTP + 0.0030965 FAD + 0.0030965 Fe2+ + 0.0030965 Fe3+ + 0.21909 L-glutamine + 0.21909 L-glutamate + 0.50987 Glycine + 0.0030965 Reduced glutathione + 0.13541 GTP + 35.5403 H2O + 0.079264 L-histidine + 0.2418 L-isoleucine + 0.0030965 potassium + 0.02504 KDO(2)-lipid IV(A) with laurate + 0.37539 L-leucine + 0.28544 L-lysine + 0.1278 L-methionine + 0.0030965 magnesium + 0.0030965 Mn2+ + 0.0030965 Menaquinone 8 + 0.0030965 NAD+ + 0.0030965 NADP+ + 0.010648 phosphatidylethanolamine (dioctadecanoyl, n-C18:0) + 0.010648 Phosphatidylethanolamine (14-methyl-hexadecanoyl, anteiso-C17) + 0.010648 Phosphatidylethanolamine (15-methyl-hexadecanoyl, iso-C17) + 0.010648 Phosphatidylglycerol (dioctadecanoyl, n-C18:0) + 0.010648 Phosphatidylglycerol (14-methyl-hexadecanoyl, anteiso-C17) + 0.010648 Phosphatidylglycerol (15-methyl-hexadecanoyl, iso-C17) + 0.15452 L-phenylalanine + 0.0030965 Protoheme + 0.18435 L-proline + Protein biosynthesis + 0.0030965 Putrescine + 0.0030965 Pyridoxal 5-phosphate + 0.0030965 Ubiquinone-8 + 0.0030965 Riboflavin + RNA transcription + 0.17946 L-serine + 0.0030965 Siroheme + 0.0030965 sulfate + 0.0030965 Spermidine + 0.0030965 5,6,7,8-Tetrahydrofolate + 0.0030965 Thiamine diphosphate + 0.21107 L-threonine + 0.047202 L-tryptophan + 0.12068 L-tyrosine + 0.025011 Undecaprenyl diphosphate + 0.090832 UTP + 0.35223 L-valine + 0.0030965 Zinc → 0.025011 Peptidoglycan polymer (n-1 subunits) + 40 ADP + 0.0030965 apoprotein + Produced biomass + 0.0030965 Cobinamide + 0.0030965 5,6-Dimethylbenzimidazole + 40 H+ + 39.9969 phosphate + 0.4846 Diphosphate | cytoplasm | - | - | -